# Triacylglycerol Degradation TG(20:1(11Z)/22:0/20:0) (SMP0013744, PW014608)

Organism: Arabidopsis thaliana
Category: Metabolite Pathway / Metabolic

## Description
In higher plants, the primary seed storage reserve is triacylglycerol rather than carbohydrates. Thus, triacylglycerol degradation is an important pathway from which plants obtain energy for growth. First, triacylglycerol lipase, an enzyme localized to the oil body (storage vacuole) membrane, catalyzes the conversion of a triglyceride into a 1,2-diglyceride. Second, the predicted enzyme diglyceride lipase (coloured orange in the image) is theorized to catalyze the conversion of a 1,2-diglyceride iinto a 2-acylglycerol. Third, a 2-acylglycerol is spontaneously converted into a 1-monoglyceride. Fourth, acylhydrolase catalyzes the conversion of a 1-monoglyceride into glycerol. Fifth, glycerol kinase catalyzes the conversion of glycerol into glycerol 3-phosphate. Sixth, glycerol-3-phosphate dehydrogenase (coloured dark green in the image), localized to the mitochondrial inner membrane, catalyzes the conversion of glycerol 3-phosphate into glycerone phosphate.

## Reactions and transport
1. Water + TG(20:1(11Z)/22:0/20:0) => DG(20:1(11Z)/22:0/0:0) + Arachidic acid + Hydrogen Ion; catalysed by triacylglycerol lipase (SDP1); EC 3.1.1.3
2. DG(20:1(11Z)/22:0/0:0) + Water => MG(0:0/22:0/0:0) + Hydrogen Ion + 11Z-Eicosenoic acid; catalysed by diglyceride lipase (?); EC 3.1.1.34/3.1.1.79
3. MG(0:0/22:0/0:0) => MG(22:0/0:0/0:0); spontaneous
4. Water + MG(22:0/0:0/0:0) => Glycerol + Hydrogen Ion + Behenic acid; catalysed by acylhydrolase (DSEL); EC 3.1.1.23
5. Glycerol + Adenosine triphosphate <=> Adenosine diphosphate + Hydrogen Ion + Glycerol 3-phosphate; catalysed by glycerol kinase (NHO1); EC 2.7.1.30
6. Transport: Glycerol 3-phosphate [Cytosol] => Glycerol 3-phosphate [Mitochondrial Inner Membrane]; transporter: glycerol 3-phosphate transporter (?)
7. Glycerol 3-phosphate + an electron-transfer quinone => Glycerone phosphate + electron-transfer quinol; catalysed by glycerol-3-phosphate dehydrogenase (SDP6); EC 1.1.5.3

## Linked pathways
diacylglycerol and triacylglycerol biosynthesis via TG(20:1(11Z)/22:0/20:0)

## Proteins
glycerol kinase (NHO1, Q9M8L4); acylhydrolase (DSEL, O49523); glycerol 3-phosphate transporter (?, Z0Z000); glycerol-3-phosphate dehydrogenase (SDP6, Q9SS48); diglyceride lipase (?, Z0Z000); triacylglycerol lipase (SDP1, Q9LZA6)

## Metabolites
11Z-Eicosenoic acid; Adenosine diphosphate; Adenosine triphosphate; Arachidic acid; Behenic acid; DG(20:1(11Z)/22:0/0:0); Glycerol; Glycerol 3-phosphate; Glycerone phosphate; Hydrogen Ion; MG(0:0/22:0/0:0); MG(22:0/0:0/0:0); TG(20:1(11Z)/22:0/20:0); Water; an electron-transfer quinone; electron-transfer quinol

## References
PMID 22303259, PMID 21477884, PMID 14756771, PMID 12586344, PMID 11130712, PMID 27862469, PMID 11130713